Path2Models BMID000000141378: Methane metabolism
Organism: Finegoldia magna (strain ATCC 29328)
25 reactions and 44 genes.
The model assigns no subsystems; reactions are grouped by the KEGG pathway of their KEGG reaction, so a group may be only a fragment of its pathway. Arrows are two-way because the pipeline did not curate directions.

reaction | equation | compartment | EC | gene rule | PMID
D-fructose-1,6-bisphosphate D-glyceraldehyde-3-phosphate-lyase (glycerone-phosphate-forming) | D-fructofuranose 1,6-bisphosphate(4-) ⇌ D-glyceraldehyde 3-phosphate + glycerone phosphate | intracellular | 4.1.2.13 | FMG_1283 or MetaCyc_GJ6M_1340_MONOMER | -
ATP:glycerone phosphotransferase | H(+) + ADP + glycerone phosphate ⇌ ATP + glycerone | intracellular | 2.7.1.29 | FMG_1324 or MetaCyc_GJ6M_1384_MONOMER | -
ATP:D-fructose-6-phosphate 1-phosphotransferase | H(+) + D-fructofuranose 1,6-bisphosphate(4-) + ADP ⇌ ATP + beta-D-fructofuranose 6-phosphate(2-) | intracellular | 2.7.1.11 | FMG_0486 or FMG_1002 or FMG_0509 or MetaCyc_GJ6M_505_MONOMER or MetaCyc_GJ6M_1053_MONOMER | -
D-Fructose-1,6-bisphosphate 1-phosphohydrolase | H2O + D-fructofuranose 1,6-bisphosphate(4-) ⇌ beta-D-fructofuranose 6-phosphate(2-) + phosphate | intracellular | 3.1.3.11 | FMG_0509 or FMG_0486 or FMG_1002 or MetaCyc_GJ6M_529_MONOMER | -
acetyl-CoA:phosphate acetyltransferase | CoA + acetyl phosphate(2-) ⇌ acetyl-CoA(4-) + phosphate | intracellular | 2.3.1.8 | FMG_1615 or MetaCyc_GJ6M_1675_MONOMER | -
pyruvate:ferredoxin 2-oxidoreductase (CoA-acetylating) | H(+) + CO(2) + reduced ferredoxin + acetyl-CoA(4-) ⇌ CoA + oxidized ferredoxin + pyruvate | intracellular | 1.2.7.-, 1.2.7.1 | FMG_0216 or FMG_0217 or FMG_0218 or FMG_0466 or FMG_1495 or FMG_0385 or MetaCyc_GJ6M_233_MONOMER or MetaCyc_GJ6M_234_MONOMER or MetaCyc_GJ6M_235_MONOMER or MetaCyc_GJ6M_403_MONOMER | -
ATP:pyruvate,water phosphotransferase | H2O + pyruvate + ATP ⇌ 2 H(+) + AMP + phosphoenolpyruvate + phosphate | intracellular | 2.7.9.2 | FMG_1001 or MetaCyc_GJ6M_851_MONOMER | -
2-phospho-D-glycerate hydro-lyase (phosphoenolpyruvate-forming) | H2O + phosphoenolpyruvate ⇌ 2-phospho-D-glycerate | intracellular | 4.2.1.11 | FMG_0789 or MetaCyc_GJ6M_840_MONOMER | -
2-Phospho-D-glycerate 2,3-phosphomutase | 3-phospho-D-glycerate ⇌ 2-phospho-D-glycerate | intracellular | 5.4.2.1, 5.4.2.4 | FMG_0474 or FMG_0790 or MetaCyc_GJ6M_493_MONOMER or MetaCyc_GJ6M_841_MONOMER | -
ATP:(R)-glycerate 2-phosphotransferase | H(+) + 2-phospho-D-glycerate + ADP ⇌ D-glycerate + ATP | intracellular | 2.7.1.165, 2.7.1.31 | MetaCyc_GJ6M_260_MONOMER | -
carbon monoxide dehydrogenase/acetyl-CoA synthase (CODH/ACS) | H(+) + acetyl-CoA(4-) + 5,6,7,8-tetrahydromethanopterin(3-) ⇌ CoA + 5-methyl-5,6,7,8-tetrahydromethanopterin + carbon monoxide(1+) | intracellular | 1.2.7.4, 1.2.99.2, 2.1.1.245, 2.3.1.-, 2.3.1.169 | FMG_0505 | -
(3S)-3-carboxy-3-hydroxypropanoyl-CoA glyoxylate-lyase (acetyl-CoA-forming) | acetyl-CoA(4-) + glyoxylate ⇌ (S)-malyl-CoA | intracellular | 4.1.3.24 | - | -
(S)-Malate:CoA ligase (ADP-forming) | CoA + ATP + (S)-malate ⇌ (S)-malyl-CoA + ADP + phosphate | intracellular | 6.2.1.9 | - | -
ATP:acetate phosphotransferase | acetyl phosphate(2-) + ADP ⇌ acetate + ATP | intracellular | 2.7.2.1, 2.7.2.15 | FMG_0852 or MetaCyc_GJ6M_903_MONOMER | -
GTP:2-phospho-L-lactate guanylyltransferase | H(+) + (2S)-2-phospholactate + GTP ⇌ diphosphate(3-) + L-lactyl-2-diphospho-5'-guanosine | intracellular | 2.7.7.68 | FMG_0302 | -
formate:NADP+ oxidoreductase | formate + NADP(+) ⇌ CO(2) + NADPH | intracellular | 1.2.1.2, 1.2.1.43 | FMG_1151 or MetaCyc_GJ6M_1209_MONOMER | -
Formate:NAD+ oxidoreductase | formate + NAD(+) ⇌ NADH(2-) + CO(2) | intracellular | 1.2.1.2 | FMG_1151 or MetaCyc_GJ6M_1206_MONOMER or MetaCyc_GJ6M_1207_MONOMER or MetaCyc_GJ6M_1209_MONOMER | -
(S)-malate:NAD+ oxidoreductase | H(+) + NADH(2-) + oxaloacetate ⇌ NAD(+) + (S)-malate | intracellular | 1.1.1.299, 1.1.1.37, 1.1.1.38 | - | -
3-Phospho-D-glycerate:NAD+ 2-oxidoreductase | H(+) + NADH(2-) + 3-phospho-hydroxypyruvate ⇌ 3-phospho-D-glycerate + NAD(+) | intracellular | 1.1.1.95 | MetaCyc_GJ6M_425_MONOMER | -
S-(hydroxymethyl)glutathione synthase | formaldehyde + glutathione ⇌ S-(hydroxymethyl)glutathione(1-) | intracellular | 4.4.1.22 | - | -
3-Phosphoserine:2-oxoglutarate aminotransferase | 2-oxoglutarate + O-phospho-L-serine ⇌ 3-phospho-hydroxypyruvate + L-glutamate | intracellular | 2.6.1.52 | - | -
O-phospho-L-serine phosphohydrolase | H2O + O-phospho-L-serine ⇌ L-serine + phosphate | intracellular | 3.1.3.2, 3.1.3.26, 3.1.3.3, 3.1.3.8 | MetaCyc_GJ6M_652_MONOMER | -
5,10-Methylenetetrahydrofolate:glycine hydroxymethyltransferase | (6R)-5,10-methylenetetrahydrofolate + H2O + glycine ⇌ L-serine + (6S)-5,6,7,8-tetrahydrofolate | intracellular | 2.1.2.1 | FMG_0855 or FMG_0462 or MetaCyc_GJ6M_906_MONOMER | -
5,10-methylenetetrahydromethanopterin:glycine hydroxymethyltransferase | H2O + glycine + 5,10-methylenetetrahydromethanopterin(3-) ⇌ L-serine + 5,6,7,8-tetrahydromethanopterin(3-) | intracellular | 2.1.2.-, 2.1.2.1 | FMG_0855 | -
L-Serine:glyoxylate aminotransferase | L-serine + glyoxylate ⇌ glycine + 3-hydroxypyruvate | intracellular | 2.6.1.45 | FMG_0855 | -

Genes: FMG_1283, MetaCyc_GJ6M_1340_MONOMER, FMG_0789, MetaCyc_GJ6M_840_MONOMER, FMG_0474, FMG_0790, MetaCyc_GJ6M_493_MONOMER, MetaCyc_GJ6M_841_MONOMER, FMG_0486, FMG_1002, FMG_0509, MetaCyc_GJ6M_505_MONOMER, MetaCyc_GJ6M_1053_MONOMER, MetaCyc_GJ6M_529_MONOMER, FMG_0216, FMG_0217, FMG_0218, FMG_0466, FMG_1495, FMG_0385, MetaCyc_GJ6M_233_MONOMER, MetaCyc_GJ6M_234_MONOMER, MetaCyc_GJ6M_235_MONOMER, MetaCyc_GJ6M_403_MONOMER, FMG_0855, FMG_0462, MetaCyc_GJ6M_906_MONOMER, FMG_1615, MetaCyc_GJ6M_1675_MONOMER, FMG_0852, MetaCyc_GJ6M_903_MONOMER, FMG_1324, MetaCyc_GJ6M_1384_MONOMER, FMG_1151, MetaCyc_GJ6M_1206_MONOMER, MetaCyc_GJ6M_1207_MONOMER, MetaCyc_GJ6M_1209_MONOMER, FMG_0505, FMG_0302, FMG_1001, MetaCyc_GJ6M_851_MONOMER, MetaCyc_GJ6M_425_MONOMER, MetaCyc_GJ6M_652_MONOMER, MetaCyc_GJ6M_260_MONOMER